Path2Models BMID000000141522: Polyketide sugar unit biosynthesis
Organism: Escherichia coli O55:H7 (strain CB9615 / EPEC)
2 reactions and 4 genes.
The model assigns no subsystems; reactions are grouped by the KEGG pathway of their KEGG reaction, so a group may be only a fragment of its pathway. Arrows are two-way because the pipeline did not curate directions.

1. dTDPglucose 4,6-hydro-lyase (MNXR5009_i), EC 4.2.1.46
   H2O + dTDP-4-dehydro-6-deoxy-alpha-D-glucose <=> dTDP-alpha-D-glucose  (intracellular)
   Genes: G2583_4582 or MetaCyc_GI1N_4583_MONOMER

2. dTTP:alpha-D-glucose-1-phosphate thymidylyltransferase (MNXR31449_i), EC 2.7.7.24, 2.7.7.33
   H(+) + diphosphate(3-) + dTDP-alpha-D-glucose <=> H(+) + dTTP(3-) + alpha-D-glucose 1-phosphate(2-)  (intracellular)
   Genes: G2583_4583 or MetaCyc_GI1N_4584_MONOMER

Genes: G2583_4582, MetaCyc_GI1N_4583_MONOMER, G2583_4583, MetaCyc_GI1N_4584_MONOMER